bile acids degradation in Alistipes putredinis DSM 17216
Subsystem of Generated by homology with MetaCyc database (JunGeng/Microbiota-D3), a genome-scale metabolic model of Alistipes putredinis DSM 17216. It holds 5 reactions and 2 genes.

1. glycocholate hydrolase (CHOLOYLGLYCINE-HYDROLASE-RXN), EC 3.5.1.24
   glycocholate + H2O => cholate + glycine  (system)
   Genes: ALIPUT_RS06610

2. 12alpha-hydroxy-3-oxochol-4,6-dien-24-oyl-CoA 6-reductase (BADEL6OXRED-RXN), EC 1.3.1.114
   12alpha-hydroxy-3-oxochol-4,6-dien-24-oyl-CoA + NADH + H+ => 12alpha-hydroxy-3-oxochol-4-en-24-oyl-CoA + NAD+  (system)
   Genes: ALIPUT_RS01490

3. 12alpha-hydroxy-3-oxochol-4-en-24-oyl-CoA 4-reductase (BADEL4OXRED-RXN), EC 1.3.1.114
   12alpha-hydroxy-3-oxochol-4-en-24-oyl-CoA + NADH + H+ => 12alpha-hydroxy-3-oxocholan-24-oyl-CoA + NAD+  (system)
   Genes: ALIPUT_RS01490

4. 3-oxochol-4,6-dien-24-oyl-CoA 6-reductase (RXN-17402), EC 1.3.1.114
   3-oxochol-4,6-dien-24-oyl-CoA + NADH + H+ => 3-oxochol-4-en-24-oyl-CoA + NAD+  (system)
   Genes: ALIPUT_RS01490

5. 3-oxochol-4-en-24-oyl-CoA 4-reductase (RXN-17403), EC 1.3.1.114
   3-oxochol-4-en-24-oyl-CoA + NADH + H+ => 3-oxocholan-24-oyl-CoA + NAD+  (system)
   Genes: ALIPUT_RS01490

Genes: ALIPUT_RS06610, ALIPUT_RS01490